A KEGG organism pathway
Organism: Paraoerskovia sediminicola (Prokaryotes > Bacteria > Actinomycetota > Paraoerskovia) (part 4 of 6)
Derived from the reference map by orthology, which does not show that the pathway is active here.

## Further reactions
- Propanoyl-CoA <=> (S)-Methylmalonyl-CoA. ATP + Propanoyl-CoA + HCO3- <=> ADP + Orthophosphate + (S)-Methylmalonyl-CoA (R01859, EC 6.4.1.3). Catalysed by acetyl-CoA/propionyl-CoA/long-chain acyl-CoA carboxylase, biotin carboxylase, biotin carboxyl carrier protein: GCM125_01970, GCM125_04230; propionyl-CoA/long-chain acyl-CoA carboxylase carboxyl transferase subunit: GCM125_01890.
- Long-chain trans-2-enoyl-[acyl-carrier protein] => Long-chain acyl-[acyl-carrier protein]. Long-chain acyl-[acyl-carrier protein] + NAD+ <=> Long-chain trans-2-enoyl-[acyl-carrier protein] + NADH + H+ (R13261, EC 1.3.1.118). Catalysed by meromycolic acid enoyl-[acyl-carrier protein] reductase: GCM125_30400.
- Very-long-chain trans-2-enoyl-[acyl-carrier protein] => Very-long-chain acyl-[acyl-carrier protein]. Very-long-chain acyl-[acyl-carrier protein] + NAD+ <=> Very-long-chain trans-2-enoyl-[acyl-carrier protein] + NADH + H+ (R13265, EC 1.3.1.118). Catalysed by meromycolic acid enoyl-[acyl-carrier protein] reductase: GCM125_30400.
- Ultra-long-chain mono-unsaturated trans-2-enoyl-[acyl-carrier protein] <=> Ultra-long-chain mono-unsaturated acyl-[acyl-carrier protein]. Ultra-long-chain mono-unsaturated acyl-[acyl-carrier protein] + NAD+ <=> Ultra-long-chain mono-unsaturated trans-2-enoyl-[acyl-carrier protein] + NADH + H+ (R13269, EC 1.3.1.118). Catalysed by meromycolic acid enoyl-[acyl-carrier protein] reductase: GCM125_30400.
- Ultra-long-chain di-unsaturated trans-2-enoyl-[acyl-carrier protein] <=> Ultra-long-chain di-unsaturated acyl-[acyl-carrier protein]. Ultra-long-chain di-unsaturated acyl-[acyl-carrier protein] + NAD+ <=> Ultra-long-chain di-unsaturated trans-2-enoyl-[acyl-carrier protein] + NADH + H+ (R13273, EC 1.3.1.118). Catalysed by meromycolic acid enoyl-[acyl-carrier protein] reductase: GCM125_30400.
- Catechol <=> 2-Hydroxymuconate semialdehyde. Catechol + Oxygen <=> 2-Hydroxymuconate semialdehyde (R00816, EC 1.13.11.2). Catalysed by catechol 2,3-dioxygenase: GCM125_02890.
- 2-Hydroxymuconate <=> gamma-Oxalocrotonate (R03966, EC 5.3.2.6). Catalysed by 4-oxalocrotonate tautomerase: GCM125_12950.
- Acetaldehyde <=> Acetyl-CoA. Acetaldehyde + CoA + NAD+ <=> Acetyl-CoA + NADH + H+ (R00228, EC 1.2.1.10). Catalysed by acetaldehyde dehydrogenase / alcohol dehydrogenase: adhE (GCM125_23090).
- 4-Methylcatechol <=> 2-Hydroxy-5-methyl-cis,cis-muconic semialdehyde. 4-Methylcatechol + Oxygen <=> 2-Hydroxy-5-methyl-cis,cis-muconic semialdehyde (R05295, EC 1.13.11.2). Catalysed by catechol 2,3-dioxygenase: GCM125_02890.
- 2-Hydroxy-5-methyl-cis,cis-muconate <=> 2-Oxo-5-methyl-cis-muconate (R05389, EC 5.3.2.6). Catalysed by 4-oxalocrotonate tautomerase: GCM125_12950.
- OPC8-CoA <=> trans-2-Enoyl-OPC8-CoA. OPC8-CoA + FAD <=> trans-2-Enoyl-OPC8-CoA + FADH2 (R07888, EC 1.3.3.6). Catalysed by acyl-CoA oxidase: GCM125_08680.
- 3-Oxo-OPC8-CoA <=> OPC6-CoA. OPC6-CoA + Acetyl-CoA <=> CoA + 3-Oxo-OPC8-CoA (R07891, EC 2.3.1.16). Catalysed by acetyl-CoA acyltransferase: GCM125_26930.
- OPC6-CoA <=> trans-2-Enoyl-OPC6-CoA. OPC6-CoA + FAD <=> trans-2-Enoyl-OPC6-CoA + FADH2 (R07892, EC 1.3.3.6). Catalysed by acyl-CoA oxidase: GCM125_08680.
- 3-Oxo-OPC6-CoA <=> OPC4-CoA. OPC4-CoA + Acetyl-CoA <=> CoA + 3-Oxo-OPC6-CoA (R07895, EC 2.3.1.16). Catalysed by acetyl-CoA acyltransferase: GCM125_26930.
- OPC4-CoA <=> trans-2-Enoyl-OPC4-CoA. OPC4-CoA + FAD <=> trans-2-Enoyl-OPC4-CoA + FADH2 (R07896, EC 1.3.3.6). Catalysed by acyl-CoA oxidase: GCM125_08680.
- 3-Oxo-OPC4-CoA <=> (+)-7-Isojasmonic acid CoA. (+)-7-Isojasmonic acid CoA + Acetyl-CoA <=> CoA + 3-Oxo-OPC4-CoA (R07899, EC 2.3.1.16). Catalysed by acetyl-CoA acyltransferase: GCM125_26930.
- 2-Oxoglutarate <=> L-Glutamate. L-Glutamate + NADP+ + H2O <=> 2-Oxoglutarate + Ammonia + NADPH + H+ (R00248, EC 1.4.1.13, 1.4.1.3). Catalysed by glutamate dehydrogenase (NAD(P)+): GCM125_21060; glutamate synthase (NADPH) large chain: GCM125_28370; glutamate synthase (NADPH) small chain: gltD (GCM125_28380).
- D-Erythrose 4-phosphate + Glycerone phosphate <=> Sedoheptulose 1,7-bisphosphate. Sedoheptulose 1,7-bisphosphate <=> Glycerone phosphate + D-Erythrose 4-phosphate (R01829, EC 4.1.2.13). Catalysed by fructose-bisphosphate aldolase, class II: GCM125_08910.
- 5'-Methylthioadenosine <=> S-Methyl-5-thio-D-ribose 1-phosphate. 5'-Methylthioadenosine + Orthophosphate <=> Adenine + S-Methyl-5-thio-D-ribose 1-phosphate (R01402, EC 2.4.2.28). Catalysed by 5'-methylthioadenosine phosphorylase: GCM125_17850; purine-nucleoside/S-methyl-5'-thioadenosine phosphorylase / adenosine deaminase: GCM125_31330.
- Dolichyl phosphate D-mannose + [Protein]-L-serine <=> (Man)1 (Ser/Thr)1. Dolichyl phosphate D-mannose + [Protein]-L-serine <=> Dolichyl phosphate + G13027 (R07620, EC 2.4.1.109). Catalysed by dolichyl-phosphate-mannose-protein mannosyltransferase: GCM125_20010.
- 5-Oxopentanoate <=> Glutarate. 5-Oxopentanoate + NAD+ + H2O <=> Glutarate + NADH + H+ (R02401, EC 1.2.1.20). Catalysed by succinate-semialdehyde dehydrogenase / glutarate-semialdehyde dehydrogenase: gabD (GCM125_10310), GCM125_24240.
- Glutaryl-CoA <=> Crotonoyl-CoA. Glutaryl-CoA + Electron-transferring flavoprotein <=> Crotonoyl-CoA + Reduced electron-transferring flavoprotein + CO2 (R02488, EC 1.3.8.6). Catalysed by glutaryl-CoA dehydrogenase: GCM125_18010.
- L-2-Aminoadipate <=> 2-Oxoadipate. L-2-Aminoadipate + 2-Oxoglutarate <=> 2-Oxoadipate + L-Glutamate (R01939, EC 2.6.1.39). Catalysed by 2-aminoadipate transaminase: avtA (GCM125_13560).
- D-Glycerate <=> 2-Phospho-D-glycerate. D-Glycerate + ATP <=> 2-Phospho-D-glycerate + ADP (R08572, EC 2.7.1.165). Catalysed by glycerate 2-kinase: GCM125_27520.
- 2-Phosphoglycolate <=> Glycolate. 2-Phosphoglycolate + H2O <=> Glycolate + Orthophosphate (R01334, EC 3.1.3.18). Catalysed by phosphoglycolate phosphatase: GCM125_09360.
- Glyoxylate + L-Glutamate <=> 2-Oxoglutarate + Glycine. Glycine + 2-Oxoglutarate <=> Glyoxylate + L-Glutamate (R00372, EC 2.6.1.-). Catalysed by 2-aminoadipate transaminase: avtA.
- Glyoxylate <=> Glycine. L-Alanine + Glyoxylate <=> Pyruvate + Glycine (R00369, EC 2.6.1.-). Catalysed by 2-aminoadipate transaminase: avtA.
- Malonyl-[acp] methyl ester <=> 3-Ketoglutaryl-[acp] methyl ester. Malonyl-[acp] methyl ester + Malonyl-[acyl-carrier protein] <=> 3-Ketoglutaryl-[acp] methyl ester + CO2 + Acyl-carrier protein (R10115, EC 2.3.1.179). Catalysed by 3-oxoacyl-[acyl-carrier-protein] synthase II: GCM125_25540.
- 3-Ketoglutaryl-[acp] methyl ester <=> 3-Hydroxyglutaryl-[acp] methyl ester. 3-Ketoglutaryl-[acp] methyl ester + NADPH + H+ <=> 3-Hydroxyglutaryl-[acp] methyl ester + NADP+ (R10116, EC 1.1.1.100). Catalysed by 3-oxoacyl-[acyl-carrier protein] reductase: fabG_1, GCM125_12660.
- Glutaryl-[acp] methyl ester <=> 3-Ketopimeloyl-[acp] methyl ester. Glutaryl-[acp] methyl ester + Malonyl-[acyl-carrier protein] <=> 3-Ketopimeloyl-[acp] methyl ester + CO2 + Acyl-carrier protein (R10119, EC 2.3.1.179). Catalysed by 3-oxoacyl-[acyl-carrier-protein] synthase II: GCM125_25540.
- 3-Ketopimeloyl-[acp] methyl ester <=> 3-Hydroxypimeloyl-[acp] methyl ester. 3-Ketopimeloyl-[acp] methyl ester + NADPH + H+ <=> 3-Hydroxypimeloyl-[acp] methyl ester + NADP+ (R10120, EC 1.1.1.100). Catalysed by 3-oxoacyl-[acyl-carrier protein] reductase: fabG_1, GCM125_12660.
- 1-Deoxy-D-xylulose 5-phosphate + Iminoglycine + Thiocarboxy-[sulfur-carrier protein] <=> 2-[(2R,5Z)-2-Carboxy-4-methylthiazol-5(2H)-ylidene]ethyl phosphate. 1-Deoxy-D-xylulose 5-phosphate + Iminoglycine + Thiocarboxy-[sulfur-carrier protein] <=> 2-[(2R,5Z)-2-Carboxy-4-methylthiazol-5(2H)-ylidene]ethyl phosphate + Sulfur-carrier protein + 2 H2O (R10247, EC 2.8.1.10). Catalysed by thiazole synthase: thiG (GCM125_04080).
- 4-Amino-5-hydroxymethyl-2-methylpyrimidine diphosphate + 2-(2-Carboxy-4-methylthiazol-5-yl)ethyl phosphate <=> Thiamin monophosphate. 4-Amino-5-hydroxymethyl-2-methylpyrimidine diphosphate + 2-(2-Carboxy-4-methylthiazol-5-yl)ethyl phosphate <=> Thiamin monophosphate + Diphosphate + CO2 (R10712, EC 2.5.1.3). Catalysed by thiamine-phosphate pyrophosphorylase: thiE; hydroxymethylpyrimidine kinase / phosphomethylpyrimidine kinase / thiamine-phosphate diphosphorylase: GCM125_30960.
- Thiamin monophosphate <=> Thiamin diphosphate. ATP + Thiamin monophosphate <=> ADP + Thiamin diphosphate (R00617, EC 2.7.4.16). Catalysed by thiamine-monophosphate kinase: GCM125_23970.
- 2-Methoxy-6-all-trans-polyprenyl-1,4-benzoquinol <=> 5-Methoxy-2-methyl-3-(all-trans-polyprenyl)benzene-1,4-diol. S-Adenosyl-L-methionine + 2-Methoxy-6-all-trans-polyprenyl-1,4-benzoquinol <=> S-Adenosyl-L-homocysteine + 5-Methoxy-2-methyl-3-(all-trans-polyprenyl)benzene-1,4-diol (R09737, EC 2.1.1.201). Catalysed by demethylmenaquinone methyltransferase / 2-methoxy-6-polyprenyl-1,4-benzoquinol methylase: menG.
- UDP-glucose <=> UDP-glucuronate. UDP-glucose + H2O + 2 NAD+ <=> UDP-glucuronate + 2 NADH + 2 H+ (R00286, EC 1.1.1.22). Catalysed by UDPglucose 6-dehydrogenase: GCM125_20180.
- beta-D-Glucuronoside <=> D-Glucuronate. H2O + beta-D-Glucuronoside <=> D-Glucuronate + Alcohol (R01478, EC 3.2.1.31). Catalysed by beta-glucuronidase: uidA (GCM125_16290).
- D-Xylulose <=> D-Xylulose 5-phosphate. ATP + D-Xylulose <=> ADP + D-Xylulose 5-phosphate (R01639, EC 2.7.1.17). Catalysed by xylulokinase: GCM125_06420, GCM125_06430.
- N1-(5-Phospho-alpha-D-ribosyl)-5,6-dimethylbenzimidazole <=> alpha-Ribazole. N1-(5-Phospho-alpha-D-ribosyl)-5,6-dimethylbenzimidazole + H2O <=> alpha-Ribazole + Orthophosphate (R04594, EC 3.1.3.73). Catalysed by ribonuclease H / adenosylcobalamin/alpha-ribazole phosphatase: GCM125_25690.
- trans-Cinnamate <=> cis-3-(3-Carboxyethenyl)-3,5-cyclohexadiene-1,2-diol. trans-Cinnamate + Oxygen + NADH + H+ <=> cis-3-(3-Carboxyethenyl)-3,5-cyclohexadiene-1,2-diol + NAD+ (R06783, EC 1.14.12.19). Catalysed by 3-phenylpropionate/trans-cinnamate dioxygenase ferredoxin reductase component: GCM125_03690; 3-phenylpropionate/trans-cinnamate dioxygenase ferredoxin component: GCM125_30520.
- (GlcA)2 (GlcNAc)1 (S)1 <=> (GlcA)1 (GlcNAc)1 (S)1. G13040 + H2O <=> G09660 + D-Glucuronate (R07818, EC 3.2.1.31). Catalysed by beta-glucuronidase: uidA.
- 3-Oxoadipyl-CoA <=> Succinyl-CoA. Succinyl-CoA + Acetyl-CoA <=> CoA + 3-Oxoadipyl-CoA (R00829, EC 2.3.1.16). Catalysed by acetyl-CoA acyltransferase: GCM125_26930.
- Glycine <=> Iminoglycine. Glycine + Oxygen <=> Iminoglycine + Hydrogen peroxide (R07463, EC 1.4.3.19). Catalysed by glycine oxidase: GCM125_04050, GCM125_04060.
- L-Leucine <=> 4-Methyl-2-oxopentanoate. L-Leucine + 2-Oxoglutarate <=> 4-Methyl-2-oxopentanoate + L-Glutamate (R01090, EC 2.6.1.42). Catalysed by branched-chain amino acid aminotransferase: ilvE.
- 4-Methyl-2-oxopentanoate + Thiamin diphosphate <=> 3-Methyl-1-hydroxybutyl-ThPP + CO2 (R07601, EC 1.2.4.4). Catalysed by 2-oxoisovalerate dehydrogenase E1 component subunit alpha: GCM125_04290, pdhA (GCM125_09590); 2-oxoisovalerate dehydrogenase E1 component subunit beta: GCM125_04280, GCM125_09580.
- 3-Methyl-1-hydroxybutyl-ThPP + Enzyme N6-(lipoyl)lysine <=> [Dihydrolipoyllysine-residue (2-methylpropanoyl)transferase] S-(3-methylbutanoyl)dihydrolipoyllysine + Thiamin diphosphate (R07602, EC 1.2.4.4). Catalysed by 2-oxoisovalerate dehydrogenase E1 component subunit alpha: GCM125_04290, pdhA; 2-oxoisovalerate dehydrogenase E1 component subunit beta: GCM125_04280, GCM125_09580.
- [Dihydrolipoyllysine-residue (2-methylpropanoyl)transferase] S-(3-methylbutanoyl)dihydrolipoyllysine <=> 3-Methylbutanoyl-CoA + Enzyme N6-(dihydrolipoyl)lysine. 3-Methylbutanoyl-CoA + Enzyme N6-(dihydrolipoyl)lysine <=> CoA + [Dihydrolipoyllysine-residue (2-methylpropanoyl)transferase] S-(3-methylbutanoyl)dihydrolipoyllysine (R04097, EC 2.3.1.168). Catalysed by 2-oxoisovalerate dehydrogenase E2 component (dihydrolipoyl transacylase): GCM125_09570.
- 3-Methylcrotonyl-CoA <=> 3-Methylglutaconyl-CoA. ATP + 3-Methylcrotonyl-CoA + HCO3- <=> ADP + Orthophosphate + 3-Methylglutaconyl-CoA (R04138, EC 6.4.1.4). Catalysed by 3-methylcrotonyl-CoA carboxylase beta subunit: GCM125_04250.
- L-Galactose <=> L-Galactono-1,4-lactone. L-Galactose + NAD+ <=> L-Galactono-1,4-lactone + NADH + H+ (R07675, EC 1.1.1.122). Catalysed by D-threo-aldose 1-dehydrogenase: GCM125_27190.
- (6Z,9Z,12Z,15Z,18Z,21Z)-Tetracosahexaenoyl-CoA => (2E,6Z,9Z,12Z,15Z,18Z,21Z)-Tetracosaheptaenoyl-CoA. (6Z,9Z,12Z,15Z,18Z,21Z)-Tetracosahexaenoyl-CoA + Oxygen <=> (2E,6Z,9Z,12Z,15Z,18Z,21Z)-Tetracosaheptaenoyl-CoA + Hydrogen peroxide (R07934, EC 1.3.3.6). Catalysed by acyl-CoA oxidase: GCM125_08680.
- (6Z,9Z,12Z,15Z,18Z)-Tetracosapentaenoyl-CoA => (2E,6Z,9Z,12Z,15Z,18Z)-Tetracosahexaenoyl-CoA. (6Z,9Z,12Z,15Z,18Z)-Tetracosapentaenoyl-CoA + Oxygen <=> (2E,6Z,9Z,12Z,15Z,18Z)-Tetracosahexaenoyl-CoA + Hydrogen peroxide (R07950, EC 1.3.3.6). Catalysed by acyl-CoA oxidase: GCM125_08680.
- Anthraniloyl-CoA <=> 2-Methylquinolin-4-ol. Anthraniloyl-CoA + 2 Malonyl-CoA <=> 2-Methylquinolin-4-ol + 3 CO2 + 3 CoA (R12049, EC 2.3.1.-). Catalysed by acyl carrier protein: acpP (GCM125_25550).
- Indoleglycerol phosphate <=> Indole. Indoleglycerol phosphate <=> Indole + D-Glyceraldehyde 3-phosphate (R02340, EC 4.2.1.20). Catalysed by tryptophan synthase alpha chain: trpA; tryptophan synthase beta chain: trpB.
- Acetate <=> Acetyl-CoA. ATP + Acetate + CoA <=> AMP + Diphosphate + Acetyl-CoA (R00235, EC 6.2.1.1). Catalysed by acetyl-CoA synthetase: acsA (GCM125_08040).
- 5,10-Methylenetetrahydrofolate <=> 5-Methyltetrahydrofolate. 5-Methyltetrahydrofolate + NAD+ <=> 5,10-Methylenetetrahydrofolate + NADH + H+ (R07168, EC 1.5.1.54). Catalysed by methylenetetrahydrofolate reductase (NADH): GCM125_14740.
- 2-Oxo-3-hydroxy-4-phosphobutanoate <=> O-Phospho-4-hydroxy-L-threonine. O-Phospho-4-hydroxy-L-threonine + 2-Oxoglutarate <=> 2-Oxo-3-hydroxy-4-phosphobutanoate + L-Glutamate (R05085, EC 2.6.1.52). Catalysed by phosphoserine aminotransferase: GCM125_19720.
- Pyridoxine phosphate <=> Pyridoxal phosphate. Pyridoxine phosphate + Oxygen <=> Hydrogen peroxide + Pyridoxal phosphate (R00278, EC 1.4.3.5). Catalysed by pyridoxamine 5'-phosphate oxidase: pdxH (GCM125_11950).
- D-Galactonate <=> 2-Dehydro-3-deoxy-D-galactonate. D-Galactonate <=> 2-Dehydro-3-deoxy-D-galactonate + H2O (R03033, EC 4.2.1.6). Catalysed by galactonate dehydratase: dgoA (GCM125_12480), GCM125_12550.
- Thiamin monophosphate <=> Thiamine. Thiamin monophosphate + H2O <=> Thiamine + Orthophosphate (R02135, EC 3.1.3.1, 3.1.3.100). Catalysed by alkaline phosphatase: GCM125_10810; ribosome biogenesis GTPase / thiamine phosphate phosphatase: rsgA (GCM125_22210).
- L-Threonine <=> 2-Oxobutanoate. L-Threonine <=> 2-Oxobutanoate + Ammonia (R00996, EC 4.3.1.19). Catalysed by threonine dehydratase: GCM125_20790, GCM125_29090.
- Very-long-chain acyl-CoA <=> Very-long-chain alpha-carboxyacyl-CoA. ATP + Very-long-chain acyl-CoA + HCO3- <=> ADP + Orthophosphate + Very-long-chain alpha-carboxyacyl-CoA (R13256, EC 6.4.1.-). Catalysed by acetyl-CoA/propionyl-CoA/long-chain acyl-CoA carboxylase, biotin carboxylase, biotin carboxyl carrier protein: GCM125_01970, GCM125_04230; propionyl-CoA/long-chain acyl-CoA carboxylase carboxyl transferase subunit: GCM125_01890.
- (2R)-3-Sulfolactate <=> 3-Sulfopyruvate. (2R)-3-Sulfolactate + NAD+ <=> 3-Sulfopyruvate + NADH + H+ (R07136, EC 1.1.1.37). Catalysed by malate dehydrogenase: mdh.
- Propanoyl-CoA <=> Propenoyl-CoA. Propanoyl-CoA + Oxygen <=> Propenoyl-CoA + Hydrogen peroxide (R12356, EC 1.3.3.6). Catalysed by acyl-CoA oxidase: GCM125_08680.
- 3-Oxopropanoate <=> Acetyl-CoA. 3-Oxopropanoate + CoA + NAD+ <=> Acetyl-CoA + CO2 + NADH + H+ (R00705, EC 1.2.1.18, 1.2.1.27). Catalysed by malonate-semialdehyde dehydrogenase (acetylating) / methylmalonate-semialdehyde dehydrogenase: GCM125_14060.
- 3-Oxopropanoate <=> Acetyl-CoA. 3-Oxopropanoate + CoA + NADP+ <=> Acetyl-CoA + CO2 + NADPH + H+ (R00706, EC 1.2.1.18). Catalysed by malonate-semialdehyde dehydrogenase (acetylating) / methylmalonate-semialdehyde dehydrogenase: GCM125_14060.
- O-Phospho-L-homoserine <=> L-Threonine. O-Phospho-L-homoserine + H2O <=> L-Threonine + Orthophosphate (R01466, EC 4.2.3.1). Catalysed by threonine synthase: GCM125_22480.
- L-Ribulose 5-phosphate <=> D-Xylulose 5-phosphate (R05850, EC 5.1.3.4). Catalysed by L-ribulose-5-phosphate 4-epimerase: GCM125_06180.
- D-Galacturonate <=> D-Tagaturonate (R01983, EC 5.3.1.12). Catalysed by glucuronate isomerase: uxaC, GCM125_16250.
- L-Glutamate + L-Cysteine <=> gamma-L-Glutamyl-L-cysteine. ATP + L-Glutamate + L-Cysteine <=> ADP + Orthophosphate + gamma-L-Glutamyl-L-cysteine (R00894, EC 6.3.2.2). Catalysed by glutamate---cysteine ligase / carboxylate-amine ligase: ybdK (GCM125_04470).
- Decaprenol phosphate + UDP-N-acetyl-D-glucosamine <=> GlcNAc-pyrophosphoryldecaprenol. UDP-N-acetyl-D-glucosamine + Decaprenol phosphate <=> UMP + GlcNAc-pyrophosphoryldecaprenol (R12075, EC 2.7.8.35). Catalysed by UDP-GlcNAc:undecaprenyl-phosphate/decaprenyl-phosphate GlcNAc-1-phosphate transferase: GCM125_22570.
- Glycolipid 4 <=> Glycolipid 5. UDP-alpha-D-galactofuranose + Glycolipid 4 <=> UDP + Glycolipid 5 (R12080, EC 2.4.1.288). Catalysed by galactofuranosylgalactofuranosylrhamnosyl-N-acetylglucosaminyl-diphospho-decaprenol beta-1,5/1,6-galactofuranosyltransferase: GCM125_21580.
- 1D-myo-Inositol 3-phosphate <=> myo-Inositol. 1D-myo-Inositol 3-phosphate + H2O <=> myo-Inositol + Orthophosphate (R01187, EC 3.1.3.25). Catalysed by myo-inositol-1(or 4)-monophosphatase: GCM125_26690.
- 1-Acyl-sn-glycerol 3-phosphate <=> Phosphatidate. Phosphatidate + CoA <=> 1-Acyl-sn-glycerol 3-phosphate + Acyl-CoA (R02241, EC 2.3.1.51). Catalysed by 1-acyl-sn-glycerol-3-phosphate acyltransferase: GCM125_14980, GCM125_26340, GCM125_28900.
- (S)-1-Pyrroline-5-carboxylate <=> L-Proline. L-Proline + NAD+ <=> (S)-1-Pyrroline-5-carboxylate + NADH + H+ (R01248, EC 1.5.1.2). Catalysed by pyrroline-5-carboxylate reductase: GCM125_06220.
- Phenylpyruvate <=> L-Phenylalanine. L-Phenylalanine + 2-Oxoglutarate <=> Phenylpyruvate + L-Glutamate (R00694, EC 2.6.1.9). Catalysed by histidinol-phosphate aminotransferase: pat, GCM125_31180.
- Succinate semialdehyde <=> Succinate. Succinate semialdehyde + NAD+ + H2O <=> Succinate + NADH + H+ (R00713, EC 1.2.1.16). Catalysed by succinate-semialdehyde dehydrogenase / glutarate-semialdehyde dehydrogenase: gabD, GCM125_24240.
- Succinate semialdehyde <=> Succinate. Succinate semialdehyde + NADP+ + H2O <=> Succinate + NADPH + H+ (R00714, EC 1.2.1.16, 1.2.1.79). Catalysed by succinate-semialdehyde dehydrogenase / glutarate-semialdehyde dehydrogenase: gabD, GCM125_24240.
- Phosphatidate <=> CDP-diacylglycerol. CTP + Phosphatidate <=> Diphosphate + CDP-diacylglycerol (R01799, EC 2.7.7.41). Catalysed by phosphatidate cytidylyltransferase: GCM125_32310.
- UDP-alpha-D-galactose <=> UDP-alpha-D-galactofuranose (R00505, EC 5.4.99.9). Catalysed by UDP-galactopyranose mutase: GCM125_21410.
- Hexadecanoic acid <=> Palmitoyl-CoA. ATP + Hexadecanoic acid + CoA <=> AMP + Palmitoyl-CoA + Diphosphate (R01280, EC 6.2.1.3). Catalysed by long-chain-fatty-acid---CoA ligase: GCM125_00230, GCM125_10190, GCM125_13110, GCM125_15090, GCM125_26300, GCM125_32920.
- Ubiquinone + NADH + H+ => Ubiquinol + NAD+. Ubiquinone + NADH + H+ + 4 H+ <=> Ubiquinol + NAD+ + 4 H+ (R11945, EC 7.1.1.2). Catalysed by NADH-quinone oxidoreductase subunit A: nuoA (GCM125_05810); NADH-quinone oxidoreductase subunit B: nuoB (GCM125_05800); NADH-quinone oxidoreductase subunit C: nuoC (GCM125_05790); NADH-quinone oxidoreductase subunit D: GCM125_05780; NADH-quinone oxidoreductase subunit E: GCM125_05770; NADH-quinone oxidoreductase subunit F: nuoF (GCM125_05760); NADH-quinone oxidoreductase subunit G: nuoG (GCM125_05750); NADH-quinone oxidoreductase subunit H: GCM125_05740; NADH-quinone oxidoreductase subunit I: GCM125_05730; NADH-quinone oxidoreductase subunit J: GCM125_05720; NADH-quinone oxidoreductase subunit K: nuoK (GCM125_05710); NADH-quinone oxidoreductase subunit L: nuoL (GCM125_05700); NADH-quinone oxidoreductase subunit M: nuoM (GCM125_05690); NADH-quinone oxidoreductase subunit N: GCM125_05670, GCM125_05680.
- D-Ribose 5-phosphate <=> 5-Phospho-alpha-D-ribose 1-diphosphate. ATP + D-Ribose 5-phosphate <=> AMP + 5-Phospho-alpha-D-ribose 1-diphosphate (R01049, EC 2.7.6.1). Catalysed by ribose-phosphate pyrophosphokinase: prs (GCM125_20270).
- D-Ribose 5-phosphate + D-Glyceraldehyde 3-phosphate + L-Glutamine <=> Pyridoxal phosphate. D-Ribose 5-phosphate + D-Glyceraldehyde 3-phosphate + L-Glutamine <=> Pyridoxal phosphate + L-Glutamate + 3 H2O + Orthophosphate (R10089, EC 4.3.3.6). Catalysed by pyridoxal 5'-phosphate synthase pdxS subunit: pdxS (GCM125_27680); pyridoxal 5'-phosphate synthase pdxT subunit: pdxT (GCM125_27720).
- 2-Oxoadipate <=> Glutaryl-CoA. 2-Oxoadipate + CoA + NAD+ <=> Glutaryl-CoA + CO2 + NADH + H+ (R01933, EC 1.2.1.-). Catalysed by dihydrolipoyl dehydrogenase: GCM125_24410, pdhD.
- Malonyl-[acyl-carrier protein] + Hexadecanoyl-[acp] <=> 3-Oxostearoyl-[acp]. Hexadecanoyl-[acp] + Malonyl-[acyl-carrier protein] <=> 3-Oxostearoyl-[acp] + Acyl-carrier protein + CO2 (R07762, EC 2.3.1.179). Catalysed by 3-oxoacyl-[acyl-carrier-protein] synthase II: GCM125_25540.
- 3-Oxostearoyl-[acp] <=> (3R)-3-Hydroxyoctadecanoyl-[acyl-carrier protein]. 3-Oxostearoyl-[acp] + NADPH + H+ <=> (3R)-3-Hydroxyoctadecanoyl-[acyl-carrier protein] + NADP+ (R07763, EC 1.1.1.100). Catalysed by 3-oxoacyl-[acyl-carrier protein] reductase: fabG_1, GCM125_12660.
- Octanoic acid <=> [Lipoyl-carrier protein E2]-N6-octanoyl-L-lysine. ATP + Octanoic acid + Lipoyl-carrier protein E2 <=> [Lipoyl-carrier protein E2]-N6-octanoyl-L-lysine + AMP + Diphosphate (R12429, EC 6.3.1.20). Catalysed by lipoate---protein ligase: GCM125_23470.
- CoA <=> Acyl-carrier protein. CoA + Apo-[acyl-carrier protein] <=> Adenosine 3',5'-bisphosphate + Acyl-carrier protein (R01625, EC 2.7.8.7, 2.7.8.-). Catalysed by holo-[acyl-carrier protein] synthase: acpS (GCM125_04600); 4'-phosphopantetheinyl transferase: GCM125_26900.
- Acetoacetyl-CoA <=> Acetoacetate. Succinyl-CoA + Acetoacetate <=> Succinate + Acetoacetyl-CoA (R00410, EC 2.8.3.5). Catalysed by 3-oxoacid CoA-transferase subunit A: GCM125_11920; 3-oxoacid CoA-transferase subunit B: lpsJ (GCM125_11910).
- Propanoyl-CoA <=> Propanoyl phosphate. Propanoyl-CoA + Orthophosphate <=> Propanoyl phosphate + CoA (R00921, EC 2.3.1.8). Catalysed by phosphate acetyltransferase: GCM125_04330.
- Propanoyl-CoA <=> 2-Methylacetoacetyl-CoA. Propanoyl-CoA + Acetyl-CoA <=> CoA + 2-Methylacetoacetyl-CoA (R00927, EC 2.3.1.16). Catalysed by acetyl-CoA acyltransferase: GCM125_26930.
- Propanoyl-CoA <=> Enzyme N6-(S-propyldihydrolipoyl)lysine. Propanoyl-CoA + Enzyme N6-(dihydrolipoyl)lysine <=> CoA + Enzyme N6-(S-propyldihydrolipoyl)lysine (R10998, EC 2.3.1.168). Catalysed by 2-oxoisovalerate dehydrogenase E2 component (dihydrolipoyl transacylase): GCM125_09570.
- L-Glutamate <=> L-Glutamine. L-Glutamine + H2O <=> L-Glutamate + Ammonia (R00256, EC 3.5.1.2, 6.3.5.5). Catalysed by carbamoyl-phosphate synthase large subunit: GCM125_29680; carbamoyl-phosphate synthase small subunit: carA; phosphoribosylformylglycinamidine synthase subunit PurQ / glutaminase: purQ.
- L-Glutamate <=> D-Glutamate (R00260, EC 5.1.1.3). Catalysed by glutamate racemase: murI (GCM125_01520).
- 2-Oxoglutarate <=> L-Glutamate. 2 L-Glutamate + NADP+ <=> L-Glutamine + 2-Oxoglutarate + NADPH + H+ (R00114, EC 1.4.1.13). Catalysed by glutamate synthase (NADPH) large chain: GCM125_28370; glutamate synthase (NADPH) small chain: gltD.
- L-Glutamate <=> (S)-1-Pyrroline-5-carboxylate. (S)-1-Pyrroline-5-carboxylate + NAD+ + 2 H2O <=> L-Glutamate + NADH + H+ (R00707, EC 1.2.1.88). Catalysed by RHH-type transcriptional regulator, proline utilization regulon repressor / proline dehydrogenase / delta 1-pyrroline-5-carboxylate dehydrogenase: GCM125_21110.
- 2-Oxoglutarate <=> L-Glutamate. L-Glutamate + NAD+ + H2O <=> 2-Oxoglutarate + Ammonia + NADH + H+ (R00243, EC 1.4.1.3). Catalysed by glutamate dehydrogenase (NAD(P)+): GCM125_21060.
- Glyoxylate <=> 2-Hydroxy-3-oxopropanoate. 2 Glyoxylate <=> 2-Hydroxy-3-oxopropanoate + CO2 (R00013, EC 4.1.1.47). Catalysed by tartronate-semialdehyde synthase: GCM125_27510.
- L-erythro-4-Hydroxyglutamate <=> L-1-Pyrroline-3-hydroxy-5-carboxylate. L-1-Pyrroline-3-hydroxy-5-carboxylate + NAD+ + 2 H2O <=> L-erythro-4-Hydroxyglutamate + NADH + H+ (R04444, EC 1.2.1.88). Catalysed by RHH-type transcriptional regulator, proline utilization regulon repressor / proline dehydrogenase / delta 1-pyrroline-5-carboxylate dehydrogenase: GCM125_21110.
- L-erythro-4-Hydroxyglutamate <=> L-1-Pyrroline-3-hydroxy-5-carboxylate. L-1-Pyrroline-3-hydroxy-5-carboxylate + NADP+ + 2 H2O <=> L-erythro-4-Hydroxyglutamate + NADPH + H+ (R04445, EC 1.2.1.88). Catalysed by RHH-type transcriptional regulator, proline utilization regulon repressor / proline dehydrogenase / delta 1-pyrroline-5-carboxylate dehydrogenase: GCM125_21110.
- L-erythro-4-Hydroxyglutamate <=> L-4-Hydroxyglutamate semialdehyde. L-erythro-4-Hydroxyglutamate + NADH + H+ <=> L-4-Hydroxyglutamate semialdehyde + NAD+ + H2O (R05051, EC 1.2.1.88). Catalysed by RHH-type transcriptional regulator, proline utilization regulon repressor / proline dehydrogenase / delta 1-pyrroline-5-carboxylate dehydrogenase: GCM125_21110.
- Glycolaldehyde <=> Glycolate. Glycolaldehyde + NAD+ + H2O <=> Glycolate + NADH + H+ (R01333, EC 1.2.1.21). Catalysed by lactaldehyde dehydrogenase / glycolaldehyde dehydrogenase: GCM125_12410, GCM125_12540.
- Hydroxypyruvate <=> 2-Hydroxy-3-oxopropanoate (R01394, EC 5.3.1.22). Catalysed by hydroxypyruvate isomerase: GCM125_27490.
- Glycine <=> L-2-Amino-3-oxobutanoic acid. Acetyl-CoA + Glycine <=> CoA + L-2-Amino-3-oxobutanoic acid (R00371, EC 2.3.1.29). Catalysed by glycine C-acetyltransferase: kbl (GCM125_32230).
- Glycine <=> L-Threonine. L-Threonine <=> Glycine + Acetaldehyde (R00751, EC 4.1.2.48). Catalysed by threonine aldolase: GCM125_15580.
- L-Threonine <=> L-2-Amino-3-oxobutanoic acid. L-Threonine + NAD+ <=> L-2-Amino-3-oxobutanoic acid + NADH + H+ (R01465, EC 1.1.1.103). Catalysed by threonine 3-dehydrogenase: GCM125_32240.
- L-Aspartate <=> D-Aspartate (R00491, EC 5.1.1.13). Catalysed by aspartate racemase: GCM125_26990.
- Acetate <=> Acetyl adenylate. ATP + Acetate <=> Diphosphate + Acetyl adenylate (R00316, EC 6.2.1.1). Catalysed by acetyl-CoA synthetase: acsA.
- Acetyl adenylate <=> Acetyl-CoA. Acetyl adenylate + CoA <=> AMP + Acetyl-CoA (R00236, EC 6.2.1.1). Catalysed by acetyl-CoA synthetase: acsA.
- Acetaldehyde <=> Acetate. Acetaldehyde + NADP+ + H2O <=> Acetate + NADPH + H+ (R00711, EC 1.2.1.-). Catalysed by aldehyde dehydrogenase: GCM125_09300.
- Methylglyoxal <=> Pyruvate. Methylglyoxal + NAD+ + H2O <=> Pyruvate + NADH + H+ (R00203, EC 1.2.1.22). Catalysed by lactaldehyde dehydrogenase / glycolaldehyde dehydrogenase: GCM125_12410, GCM125_12540.
- Acetyl phosphate <=> Acetate. Acetyl phosphate + H2O <=> Acetate + Orthophosphate (R00317, EC 3.6.1.7). Catalysed by acylphosphatase: acyP (GCM125_08670).
- Pyruvate <=> Acetyl-CoA. Pyruvate + CoA + NAD+ <=> Acetyl-CoA + CO2 + NADH + H+ (R00209, EC 1.2.1.104). Catalysed by pyruvate dehydrogenase E1 component: GCM125_25600; dihydrolipoyl dehydrogenase: GCM125_24410, pdhD.
- Pyruvate <=> Acetyl-CoA. Acetyl-CoA + Formate <=> CoA + Pyruvate (R00212, EC 2.3.1.54). Catalysed by formate C-acetyltransferase: GCM125_26870.
- Pyruvate <=> (S)-Lactate. (S)-Lactate + NAD+ <=> Pyruvate + NADH + H+ (R00703, EC 1.1.1.27). Catalysed by L-lactate dehydrogenase: ldh (GCM125_31670).
- Pyruvate <=> L-Cysteine. L-Cysteine + H2O <=> Hydrogen sulfide + Pyruvate + Ammonia (R00782, EC 4.4.1.13). Catalysed by cysteine-S-conjugate beta-lyase: GCM125_10130.
- L-Cystine <=> Thiocysteine. L-Cystine + H2O <=> Pyruvate + Ammonia + Thiocysteine (R02408, EC 4.4.1.13). Catalysed by cysteine-S-conjugate beta-lyase: GCM125_10130.
- D-Alanine <=> D-Alanyl-D-alanine. ATP + 2 D-Alanine <=> ADP + Orthophosphate + D-Alanyl-D-alanine (R01150, EC 6.3.2.4). Catalysed by D-alanine-D-alanine ligase: ddlA (GCM125_13570), GCM125_23940.
- Pyruvate <=> Mercaptopyruvate. Mercaptopyruvate + Thioredoxin <=> Hydrogen sulfide + Pyruvate + Thioredoxin disulfide (R03105, EC 2.8.1.2). Catalysed by thiosulfate/3-mercaptopyruvate sulfurtransferase: GCM125_04500, GCM125_04510.
- Pyruvate <=> Acetate. Pyruvate + Ubiquinone + H2O <=> Acetate + Ubiquinol + CO2 (R03145, EC 1.2.5.1). Catalysed by pyruvate dehydrogenase (quinone): GCM125_16340.
- L-Cysteine + [Enzyme]-cysteine <=> [Enzyme]-S-sulfanylcysteine. [Enzyme]-cysteine + L-Cysteine <=> [Enzyme]-S-sulfanylcysteine + L-Alanine (R07460, EC 2.8.1.7). Catalysed by cysteine desulfurase: GCM125_23020, GCM125_26160.
- Phosphoenolpyruvate <=> Pyruvate. Nucleoside triphosphate + Pyruvate <=> NDP + Phosphoenolpyruvate (R02320, EC 2.7.1.40). Catalysed by pyruvate kinase: GCM125_28390.
- Phosphoenolpyruvate <=> Enolpyruvoyl-2-diphospho-5'-guanosine. Phosphoenolpyruvate + GTP <=> Enolpyruvoyl-2-diphospho-5'-guanosine + Diphosphate (R12646, EC 2.7.7.105). Catalysed by 2-phospho-L-lactate/phosphoenolpyruvate guanylyltransferase: cofC_1, cofC_2.
- Enolpyruvoyl-2-diphospho-5'-guanosine <=> Dehydro coenzyme F420-0. Enolpyruvoyl-2-diphospho-5'-guanosine + 7,8-Didemethyl-8-hydroxy-5-deazariboflavin <=> GMP + Dehydro coenzyme F420-0 (R12648, EC 2.7.8.28). Catalysed by LPPG:FO 2-phospho-L-lactate transferase: cofD_1, cofD_2.
- Dehydro coenzyme F420-0 <=> Coenzyme F420-0. Coenzyme F420-0 + FMN <=> Dehydro coenzyme F420-0 + Reduced FMN (R12720, EC 1.3.8.17). Catalysed by dehydro coenzyme F420 reductase / coenzyme F420-0:L-glutamate ligase / coenzyme F420-1:gamma-L-glutamate ligase: GCM125_00170, GCM125_32860.
- Oxaloacetate <=> L-Aspartate. L-Aspartate + H2O + Oxygen <=> Oxaloacetate + Ammonia + Hydrogen peroxide (R00357, EC 1.4.3.16). Catalysed by L-aspartate oxidase: nadB.
- 2-Oxoglutarate <=> Succinyl-CoA. 2-Oxoglutarate + CoA + NAD+ <=> Succinyl-CoA + CO2 + NADH + H+ (R08549, EC 1.2.1.105). Catalysed by dihydrolipoyl dehydrogenase: GCM125_24410, pdhD; multifunctional 2-oxoglutarate metabolism enzyme: GCM125_22350.
- D-Glutamate <=> D-Glutamine. D-Glutamine + H2O <=> D-Glutamate + Ammonia (R01579, EC 3.5.1.2). Catalysed by phosphoribosylformylglycinamidine synthase subunit PurQ / glutaminase: purQ.
- 2-Hydroxy-6-oxoocta-2,4,7-trienoate <=> 3-Vinylcatechol. 3-Vinylcatechol + Oxygen <=> 2-Hydroxy-6-oxoocta-2,4,7-trienoate (R05404, EC 1.13.11.2). Catalysed by catechol 2,3-dioxygenase: GCM125_02890.
- 2-Methylpropanoyl-CoA <=> 2-Methylprop-2-enoyl-CoA. 2-Methylpropanoyl-CoA + Acceptor <=> 2-Methylprop-2-enoyl-CoA + Reduced acceptor (R02661, EC 1.3.8.5). Catalysed by short-chain 2-methylacyl-CoA dehydrogenase: GCM125_04220.

The pathway described above: Metabolic pathways - Paraoerskovia sediminicola
KEGG pathway psek01100
